Thiamine metabolism in Lactobacillus helveticus H10
Subsystem of Lactobacillus helveticus H10 (Tjmoutinho/Lactobacillus), a genome-scale metabolic model of Lactobacillus helveticus H10. It holds 6 reactions and 5 genes.
The model file names no subsystems; reactions are grouped by the subsystem or pathway that their identifiers have in BiGG, VMH, KEGG or MetaCyc, so a group may be only a fragment of its pathway.

reaction | equation | compartment | EC | gene rule | PMID
ATP:thiamine diphosphotransferase | ATP + Thiamin <=> AMP + TPP + H+ | cytosol | 2.7.6.2 | 767462_._3_._peg_._858 | -
ATP:thiamin-phosphate phosphotransferase | ATP + H+ + Thiamine phosphate <=> ADP + TPP | cytosol | 2.7.4.16 | 767462_._3_._peg_._985 | -
Thiamin hydrolase | H2O + Thiamin => H+ + Toxopyrimidine + 4-Methyl-5--2-hydroxyethyl-thiazole | cytosol | 3.5.99.2 | 767462_._3_._peg_._2264 | -
ATP:4-amino-5-hydroxymethyl-2-methylpyrimidine 5-phosphotransferase | ATP + Toxopyrimidine <=> ADP + H+ + 4-Amino-5-phosphomethyl-2-methylpyrimidine | cytosol | 2.7.1.49 | 767462_._3_._peg_._2203 | -
ATP:4-amino-2-methyl-5-phosphomethylpyrimidine phosphotransferase | ATP + H+ + 4-Amino-5-phosphomethyl-2-methylpyrimidine <=> ADP + 4-Amino-2-methyl-5-diphosphomethylpyrimidine | cytosol | 2.7.4.7 | 767462_._3_._peg_._2203 | -
1-Deoxy-D-xylulose-5-phosphate pyruvate-lyase (carboxylating) | Pyruvate + H+ + Glyceraldehyde3-phosphate => CO2 + 1-deoxy-D-xylulose5-phosphate | cytosol | 2.2.1.7 | 767462_._3_._peg_._374 | -